. (ModelSEED/MicrobiomeNotebooks): genome-scale metabolic model of Coprococcus eutactus ATCC 27759
File Coprococcus-eutactus-ATCC-27759-MAF-2 in the GitHub repository ModelSEED/MicrobiomeNotebooks.

The model has 1123 reactions, 1076 metabolites and 679 genes. Metabolites by compartment: cytosol 974, extracellular 102.
The model file names no subsystems; reactions are grouped by the subsystem or pathway that their identifiers have in BiGG, VMH, KEGG or MetaCyc, so a group may be only a fragment of its pathway.

Subsystems (reactions, genes):
- Reactions with no subsystem: 270, 212
- Transport: 112, 98
- Exchange and demand reactions: 106, 0
- Purine metabolism: 60, 41
- Pyrimidine metabolism: 43, 33
- Fatty acid biosynthesis: 31, 18
- Galactose metabolism: 23, 22
- Cysteine and methionine metabolism: 21, 18
- Phenylalanine, tyrosine and tryptophan biosynthesis: 19, 18
- Folate biosynthesis: 18, 16
- Glycine, serine and threonine metabolism: 18, 18
- Arginine and proline metabolism: 17, 16
- Nicotinate and nicotinamide metabolism: 17, 14
- Glycolysis / Gluconeogenesis: 16, 26
- Methane metabolism: 16, 7
- Lysine biosynthesis: 16, 10
- Pantothenate and CoA biosynthesis: 13, 7
- Valine, leucine and isoleucine biosynthesis: 13, 10
- Alanine, aspartate and glutamate metabolism: 12, 19
- Fatty acid elongation: 12, 2
- Porphyrin and chlorophyll metabolism: 12, 7
- Thiamine metabolism: 11, 9
- Fatty Acid Degradation: 11, 3
- Starch and sucrose metabolism: 10, 12
- Histidine metabolism: 10, 10
- Riboflavin metabolism: 10, 5
- One carbon pool by folate: 10, 9
- Terpenoid backbone biosynthesis: 10, 7
- Propanoate metabolism: 10, 16
- Glycerophospholipid metabolism: 9, 2
- Pyruvate metabolism: 9, 10
- Amino sugar and nucleotide sugar metabolism: 9, 17
- Peptidoglycan biosynthesis: 7, 5
- Citrate cycle (TCA cycle): 7, 7
- Valine, leucine and isoleucine degradation: 7, 5
- Vitamin B6 metabolism: 7, 7
- Streptomycin biosynthesis: 6, 6
- biotin biosynthesis I: 6, 5
- methanofuran biosynthesis: 6, 0
- Nitrogen metabolism: 5, 2
- Pentose phosphate pathway: 5, 5
- Butanoate metabolism: 5, 8
- Lysine degradation: 4, 3
- Glyoxylate and dicarboxylate metabolism: 4, 5
- Glycerolipid metabolism: 4, 4
- archaetidylserine and archaetidylethanolamine biosynthesis: 4, 0
- Taurine and hypotaurine metabolism: 3, 2
- Phenylalanine metabolism: 3, 4
- Sulfur metabolism: 3, 4
- Ubiquinone and other terpenoid-quinone biosynthesis: 3, 4
- D-Glutamine and D-glutamate metabolism: 3, 3
- Benzoate degradation: 2, 2
- Fructose and mannose metabolism: 2, 2
- Carbon fixation in photosynthetic organisms: 2, 3
- Biotin metabolism: 2, 1
- adenosylcobalamin biosynthesis II (aerobic): 2, 1
- D-Alanine metabolism: 2, 3
- beta-Alanine metabolism: 2, 2
- long-chain fatty acid activation: 2, 4
- thiazole biosynthesis II (aerobic bacteria): 2, 2
- thiazole biosynthesis I (facultative anaerobic bacteria): 2, 2
- coenzyme M biosynthesis I: 2, 0
- archaetidylinositol biosynthesis: 2, 0
- methylglyoxal degradation VI: 1, 1
- S-adenosyl-L-methionine cycle I: 1, 1
- Pentose and glucuronate interconversions: 1, 1
- (aminomethyl)phosphonate degradation: 1, 1
- Steroid hormone biosynthesis: 1, 1
- L-lysine biosynthesis I: 1, 1
- superpathway of chorismate metabolism: 1, 1
- fructoselysine and psicoselysine degradation: 1, 1
- rubber biosynthesis: 1, 1
- glycerol degradation V: 1, 2
- Glutathione metabolism: 1, 3
- superpathway of methylglyoxal degradation: 1, 1
- ophiobolin F biosynthesis: 1, 1
- Aminobenzoate degradation: 1, 2
- superpathway of histidine, purine, and pyrimidine biosynthesis: 1, 1
- Lipopolysaccharide biosynthesis: 1, 4
- 9-decynoate biosynthesis: 1, 4
- sedoheptulose bisphosphate bypass: 1, 3
- lactate biosynthesis (archaea): 1, 1
- S-methyl-5'-thioadenosine degradation III: 1, 1
- superpathway of branched chain amino acid biosynthesis: 1, 1
- ATP biosynthesis: 1, 8
- thiamine diphosphate biosynthesis I (E. coli): 1, 2
- methylerythritol phosphate pathway I: 1, 1
- thioredoxin pathway: 1, 2
- glycogen degradation I: 1, 2
- thiazole component of thiamine diphosphate biosynthesis I: 1, 3
- tetrahydromethanopterin biosynthesis: 1, 1
- phosphopantothenate biosynthesis III (archaebacteria): 1, 1
- Tryptophan metabolism: 1, 0
- aminopropanol phosphate biosynthesis II: 1, 0
- L-lysine degradation VII: 1, 0
- Tyrosine metabolism: 1, 0

Biomass reaction GramNegativeBiomass: 0.0332 DNA + 0.6256 Protein + 0.2202 mRNA + 0.00548423 CoM + 0.00548423 5-O-({[(2S)-1-{[(1S)-1-carboxylato-4-{[(1S)-1-carboxylato-4-{[(1S)-1,3-dicarboxylatopropyl]amino}-4-oxobutyl]amino}-4-oxobutyl]amino}-1-oxopropan-2-yl]oxy}phosphinato)-1-deoxy-1-(8-hydroxy-2,4-dioxo-2H-pyrimido[4,5-b]quinolin-3-id-10(4H)-yl)-D-ribitol + 0.00548423 Calomide + 0.00548423 HTP + 0.00548423 Tetrahydrofolate + 0.00548423 Acetyl-CoA + 0.00548423 CoA + 0.00548423 NAD + 0.00548423 NADH + 0.00548423 NADP + 0.00548423 NADPH + 0.00548423 Succinyl-CoA + 0.00548423 methanofuran b + 0.00548423 Putrescine + 0.00548423 Spermidine + 0.00548423 ACP + 0.0106068 2,3-bis-O-geranylgeranyl-sn-glycero-1-phosphoethanolamine + 0.0106068 (2S)-2,3-bis{[(3R,7R,11R)-3,7,11,15-tetramethylhexadecyl]oxy}propyl (1S,2R,3S,4S,5R,6R)-2,3,4,6-tetrahydroxy-5-(phosphonatooxy)cyclohexyl phosphate + 0.0106068 2,3-O-diphytanyl-sn-glycero-1-phospho-myo-inositol + 0.0106068 2,3-O-phytanyl-sn-glycero-1-phosphoethanolamine + 0.0106068 (2S,8S,12E,16E,20E)-2-azaniumyl-13,17,21,25-tetramethyl-5-oxido-8-{[(2E,6E,10E)-3,7,11,15-tetramethylhexadeca-2,6,10,14-tetraen-1-yl]oxy}-4,6,10-trioxa-5-phosphahexacosa-12,16,20,24-tetraen-1-oate 5-oxide + 0.0106068 (2S,8S,13R,17R,21R)-2-azaniumyl-13,17,21,25-tetramethyl-5-oxido-8-{[(3R,7R,11R)-3,7,11,15-tetramethylhexadecyl]oxy}-4,6,10-trioxa-5-phosphahexacosan-1-oate 5-oxide + 0.00432681 UDP-glucose + 0.00432681 UDP-galactose + 0.00432681 UDP-N-acetyl-D-galactosamine + 0.00432681 UDPglucuronate + 40 ATP + 40 H2O => 0.00548423 Dimethylbenzimidazole + 0.00548423 Cobinamide + 39.9945 ADP + 0.00548423 apo-ACP + 39.9945 Phosphate + 40 H+ + Biomass